Pyrimidine synthesis in Yersinia pseudotuberculosis YPIII
Subsystem of AGORA 1.03 Yersinia pseudotuberculosis YPIII, a genome-scale metabolic model of Yersinia pseudotuberculosis YPIII. It holds 24 reactions and 17 genes.

1. Carbamoyl-Phosphate Synthase (Glutamine-Hydrolysing) (CBPS), EC 6.3.5.5
   2 ATP + L-glutamine + H2O + Bicarbonate -> 2 ADP + Carbamoyl phosphate + L-glutamate(1-) + 2 H+ + phosphate  (cytosol)
   Genes: 502800.3.peg.3535 or 502800.3.peg.3536

2. aspartate carbamoyltransferase (ASPCT), EC 2.1.3.2
   L-aspartate(1-) + Carbamoyl phosphate -> N-Carbamoyl-L-aspartate + H+ + phosphate  (cytosol)
   Genes: 502800.3.peg.489

3. Dihydroorotase (DHORTS), EC 3.5.2.3
   (S)-dihydroorotate + H2O <-> N-Carbamoyl-L-aspartate + H+  (cytosol)
   Genes: 502800.3.peg.1654

4. CTP Synthase (Glutamine) (CTPS2), EC 6.3.4.2
   ATP + L-glutamine + H2O + UTP -> ADP + CTP + L-glutamate(1-) + 2 H+ + phosphate  (cytosol)
   Genes: 502800.3.peg.3400

5. dihydoorotic acid dehydrogenase (quinone8) (DHORD2)
   (S)-dihydroorotate + Ubiquinone-8 -> Orotate + Ubiquinol-8  (cytosol)
   Genes: 502800.3.peg.2607

6. Orotidine-5-phosphate pyrophosphate phosphoribosyltransferase (OROTPT)
   Orotate + 5-Phospho-alpha-D-ribose 1-diphosphate -> Orotidine 5-phosphate + Diphosphate  (cytosol)
   Genes: 502800.3.peg.4104

7. Orotidine-5-Phosphate Decarboxylase (OMPDC), EC 4.1.1.23
   H+ + Orotidine 5-phosphate -> CO2 + UMP  (cytosol)
   Genes: 502800.3.peg.1997

8. dihydroorotic acid (menaquinone-8) (DHORD5)
   (S)-dihydroorotate + Menaquinone 8 -> Menaquinol 8 + Orotate  (cytosol)
   Genes: 502800.3.peg.2607

9. thymidine kinase GTPThymidine (TMDK2)
   GTP + Thymidine -> dTMP + GDP + H+  (cytosol)

10. Uridine Kinase (ATP:Uridine) (URIK1), EC 2.7.1.213, 2.7.1.48
   ATP + Uridine -> ADP + H+ + UMP  (cytosol)
   Genes: g.1842.peg.1636

11. cytidine kinase (dCTP:Cytidine) (URIK10)
   Cytidine + dCTP -> CMP + dCDP + H+  (cytosol)
   Genes: g.1842.peg.1636

12. cytidine kinase (dUTP:Cytidine) (URIK11)
   Cytidine + dUTP -> CMP + dUDP + H+  (cytosol)
   Genes: g.1842.peg.1636

13. cytidine kinase (dATP:Cytidine) (URIK12)
   Cytidine + dATP -> CMP + dADP + H+  (cytosol)
   Genes: g.1842.peg.1636

14. cytidine kinase (dGTP:Cytidine) (URIK13)
   Cytidine + dGTP -> CMP + dGDP + H+  (cytosol)
   Genes: g.1842.peg.1636

15. cytidine kinase (dTTP:Cytidine) (URIK14)
   Cytidine + dTTP -> CMP + dTDP + H+  (cytosol)
   Genes: g.1842.peg.1636

16. uridine kinase (GTP:Uridine) (URIK2), EC 2.7.1.48
   GTP + Uridine -> GDP + H+ + UMP  (cytosol)
   Genes: g.1842.peg.1636

17. Urik3 (URIK3), EC 2.7.1.48
   ITP(3-) + Uridine -> H+ + IDP(3-) + UMP  (cytosol)
   Genes: g.1842.peg.1636

18. uridine kinase (UTP:Uridine) (URIK4)
   Uridine + UTP -> H+ + UDP + UMP  (cytosol)
   Genes: g.1842.peg.1636

19. uridine kinase (dCTP:Uridine) (URIK5)
   dCTP + Uridine -> dCDP + H+ + UMP  (cytosol)
   Genes: g.1842.peg.1636

20. uridine kinase (dUTP:Uridine) (URIK6)
   dUTP + Uridine -> dUDP + H+ + UMP  (cytosol)
   Genes: g.1842.peg.1636

21. uridine kinase (dATP:Uridine) (URIK7)
   dATP + Uridine -> dADP + H+ + UMP  (cytosol)
   Genes: g.1842.peg.1636

22. uridine kinase (dGTP:Uridine) (URIK8)
   dGTP + Uridine -> dGDP + H+ + UMP  (cytosol)
   Genes: g.1842.peg.1636

23. uridine kinase (dTTP:Uridine) (URIK9)
   dTTP + Uridine -> dTDP + H+ + UMP  (cytosol)
   Genes: g.1842.peg.1636

24. yUMP synthetase (YUMPS)
   alpha-D-Ribose 5-phosphate + uracil <-> H2O + Pseudouridine 5-phosphate  (cytosol)
   Genes: (g.1842.peg.3687 and g.1842.peg.531) or (g.1842.peg.2479 and g.1842.peg.1358 and g.1842.peg.3690 and g.1842.peg.2103 and g.1842.peg.691 and g.1842.peg.372)